Phenylalanine metabolism in an organism or community that the file does not name
Subsystem of S7_minglc_871_04-11-2021 (andreas-wagner-uzh/community-assembly-2022), a genome-scale metabolic model of an organism or community that the file does not name. It holds 11 reactions.
The model file names no subsystems; reactions are grouped by the subsystem or pathway that their identifiers have in BiGG, VMH, KEGG or MetaCyc, so a group may be only a fragment of its pathway.

1. Phenylglyoxylate:NAD+ oxidoreductase
   NAD + CoA + Benzoylformate => NADH + CO2 + H+ + Benzoyl-CoA  (cytosol)

2. S-Adenosyl-L-methionine:caffeoyl-CoA 3-O-methyltransferase
   S-Adenosyl-L-methionine + Caffeoyl-CoA => S-Adenosyl-homocysteine + Feruloyl-CoA  (cytosol)

3. trans-Cinnamate,NADH:oxygen oxidoreductase (2,3-hydroxylating)
   NADH + O2 + H+ + cinnm => NAD + cenchddd  (cytosol)

4. L-Phenylalanine racemase (ATP-hydrolysing)
   H2O + ATP + L-Phenylalanine <=> PPi + AMP + D-Phenylalanine  (cytosol)

5. D-Phenylalanine:2-oxoglutarate aminotransferase
   2-Oxoglutarate + D-Phenylalanine <=> phpyr + glu-D  (cytosol)

6. Phenylpyruvate carboxy-lyase
   phpyr => CO2 + pacald  (cytosol)

7. Phenethylamine:oxygen oxidoreductase (deaminating)
   H2O + O2 + peamn <=> NH3 + H2O2 + pacald  (cytosol)

8. rxn03783
   NADH + O2 + H+ + pac => H2O + NAD + 2-Hydroxyphenylacetate  (cytosol)

9. trans-Cinnamate,NADPH:oxygen oxidoreductase (2-hydroxylating)
   NADPH + O2 + H+ + cinnm => H2O + NADP + trans-2-Hydroxycinnamate  (cytosol)

10. 3-(2-Hydroxyphenyl)propanoate:NAD+ oxidoreductase
   NADH + H+ + trans-2-Hydroxycinnamate => NAD + Melilotate  (cytosol)

11. 3-(2-hydroxyphenyl)propanoate,NADH2:oxygen
   NADH + O2 + H+ + Melilotate => H2O + NAD + dhpppn  (cytosol)